AGORA2 Bacillus cereus AH820: Arginine and proline metabolism
Organism: Bacillus cereus AH820
48 reactions and 79 genes.

- 5-Deoxyadenosine + H2O → 5-deoxyribose + Adenine in the cytosol. 5-deoxyadenosine nuclosidase, no gene assigned.
- N(2)-acetyl-L-ornithine + 2-Oxoglutarate ⇌ 2-acetamido-5-oxopentanoate + L-glutamate in the cytosol. acetylornithine transaminase (EC 2.6.1.11), encoded by 405535.8.4148_7.peg.
- ATP + L-glutamate → ADP + L-Glutamate 5-phosphate in the cytosol. glutamate 5-kinase (EC 2.7.2.11), encoded by 405535.8.2957.peg.
- N(2)-acetyl-L-ornithine + L-glutamate ⇌ N-acetyl-L-glutamate(2-) + Ornithine in the cytosol. ornithine transacetylase (EC 2.3.1.35), encoded by 405535.8.2269_17.peg.
- N-acetyl-L-glutamate(2-) + ATP → N-acetyl-L-gamma-glutamyl phosphate(3-) + ADP in the cytosol. acetylglutamate kinase (EC 2.7.2.8), encoded by 405535.8.4147_19_1.peg.
- 4-Aminobutanoate + L-arginine ⇌ 4-Guanidinobutanoate + Ornithine in the cytosol. L-Arginine:glycine amidinotransferase, encoded by BCAH820_RS16965 or BCAH820_RS03675 or WP_000667661.1 or WP_000667676.1.
- 4-Guanidinobutanoate + H2O ⇌ 4-Aminobutanoate + Urea in the cytosol. 4-Guanidinobutanoate amidinohydrolase, encoded by BCAH820_RS22925 or BCAH820_RS22930.
- Ornithine → Ammonium + L-proline in the cytosol. ornithine cyclodeaminase (EC 4.3.1.12), encoded by 405535.8.924.peg.
- NADP+ + L-proline ⇌ 1-Pyrroline-5-carboxylate + 2 H+ + NADPH in the cytosol. L-ProlineNADP+ 5-oxidoreductase (EC 1.5.1.2), encoded by (BCAH820_RS01090 or WP_000360702.1 or BCAH820_RS14945 or BCAH820_RS20715 or WP_000956260.1 or BCAH820_RS15745 or WP_000027272.1 or WP_001041308.1) or BCAH820_RS21675.
- 2-Oxoglutarate + O2 + L-proline → trans-4-hydroxy-L-proline + CO2 + Succinate in the cytosol. L-Proline,2-oxoglutarate:oxygen oxidoreductase (4-hydroxylating) (EC 1.14.11.2), encoded by BCAH820_RS21210.
- trans-4-hydroxy-L-proline ⇌ cis-4-Hydroxy-D-proline in the cytosol. trans-4-Hydroxy-L-proline 2-epimerase (EC 5.1.1.8), encoded by BCAH820_RS14220.
- cis-4-Hydroxy-D-proline + O2 → 1-Pyrroline-4-hydroxy-2-carboxylate + Hydrogen peroxide + H+ in the cytosol. cis-4-Hydroxy-D-proline:oxygen oxidoreductase (deaminating) (EC 1.4.3.3), encoded by BCAH820_RS14225.
- 1-Pyrroline-4-hydroxy-2-carboxylate + H2O + H+ ⇌ 2,5-Dioxopentanoate + Ammonium in the cytosol. 1-Pyrroline-4-hydroxy-2-carboxylate aminohydrolase (decyclizing) (EC 3.5.4.22), encoded by BCAH820_RS14210 or BCAH820_RS20585.
- trans-4-hydroxy-L-proline + FAD ⇌ L-1-Pyrroline-3-hydroxy-5-carboxylate + FADH2 + H+ in the cytosol. Proline dehydrogenase (trans-4-Hydroxy-L-proline) (EC 1.5.99.8), encoded by BCAH820_RS25510.
- NAD+ + L-proline → 1-Pyrroline-5-carboxylate + 2 H+ + NADH in the cytosol. L-ProlineNAD+ 5-Oxidoreductase (EC 1.5.1.2, 1.5.99.8), encoded by WP_000027272.1 or WP_001041308.1 or WP_000956260.1 or BCAH820_RS15745 or BCAH820_RS20715 or BCAH820_RS01090 or WP_000360702.1 or BCAH820_RS14945.
- FAD + L-proline → 1-Pyrroline-5-carboxylate + FADH2 + H+ in the cytosol. Proline Dehydrogenase (EC 1.5.-.-, 1.5.99.8), encoded by BCAH820_RS25510.
- L-proline ⇌ D-proline in the cytosol. proline racemase (EC 5.1.1.4), encoded by (WP_001025549.1 or WP_000868738.1) or BCAH820_RS14220.
- 2-Oxoglutarate + Ornithine → L-Glutamate 5-semialdehyde + L-glutamate in the cytosol. ornithine transaminase (EC 2.6.1.13), encoded by BCAH820_RS06175 or WP_000616648.1.
- S-Adenosyl-L-methionine + H+ → S-Adenosylmethioninamine + CO2 in the cytosol. Adenosylmethionine Decarboxylase (EC 4.1.1.50), encoded by BCAH820_RS26375 or BCAH820_RS23370.
- Allophanate + H2O + 3 H+ → 2 CO2 + 2 Ammonium in the cytosol. allophanate hydrolase (EC 3.5.1.54), encoded by BCAH820_RS15500 and BCAH820_RS15505.
- 4-Guanidinobutanamide + H2O → 4-Guanidinobutanoate + Ammonium in the cytosol. amidase (EC 3.5.1.4), encoded by BCAH820_RS20190.
- H2O + 2-Phenylacetamide → Ammonium + phenylacetate in the cytosol. amidase (EC 3.5.1.4), encoded by BCAH820_RS20190.
- Acetamide + H2O → Acetate + Ammonium in the cytosol. amidase (EC 3.5.1.4), encoded by BCAH820_RS20190.
- Acrylamide + H2O → acrylate + Ammonium in the cytosol. amidase (EC 3.5.1.4), encoded by BCAH820_RS20190.
- L-arginine + H2O → L-citrulline + Ammonium in the cytosol. Arginine deiminase (EC 3.5.3.6), encoded by (BCAH820_RS02105 or WP_000682329.1) or (WP_000682329.1 or BCAH820_RS02105).
- L-arginine + H+ → agmatinium(2+) + CO2 in the cytosol. arginine decarboxylase (EC 4.1.1.19), encoded by WP_000084880.1 or BCAH820_RS19795 or WP_001075274.1.
- agmatinium(2+) + H2O → Putrescine + Urea in the cytosol. agmatinase (EC 3.5.3.11), encoded by BCAH820_RS27155 or WP_001209826.1.
- Putrescine + Spermidine ⇌ trimethylenediaminium + Homospermidine in the cytosol. Spermidine:putrescine 4-aminobutyltransferase, encoded by (WP_000103893.1 or BCAH820_RS21310) or WP_000504765.1.
- 2 Putrescine ⇌ Homospermidine + Ammonium in the cytosol. Putrescine:putrescine 4-aminobutyltransferase (ammonia-forming), encoded by BCAH820_RS21310 or WP_000103893.1.
- ATP + CO2 + Ammonium ⇌ ADP + Carbamoyl phosphate + 2 H+ in the cytosol. Carbamate kinase (EC 2.7.2.2), encoded by BCAH820_RS02120 or WP_000113949.1.
- N(2)-acetyl-L-ornithine + Carbamoyl phosphate → N-Acetyl-L-citrulline + phosphate in the cytosol. N-acetylornithine carbamoyltransferase (EC 2.1.3.9), encoded by WP_000019780.1 or BCAH820_RS16975 or BCAH820_RS18445 or WP_000193017.1.
- creatinine + H2O + H+ ⇌ N-Methylhydantoin + Ammonium in the cytosol. Creatinine iminohydrolase, encoded by BCAH820_RS20595.
- 2-Oxoglutarate + erythro-4-hydroxy-L-glutamate(1-) → 4-hydroxy-2-oxoglutarate(2-) + L-glutamate in the cytosol. L-Erythro-4-Hydroxyglutamate:2-Oxoglutarate Aminotransferase (EC 2.6.1.1), encoded by WP_000761551.1 or BCAH820_RS15365 or BCAH820_RS18760 or BCAH820_RS08255.
- 4-hydroxy-2-oxoglutarate(2-) ⇌ glyoxylate + Pyruvate in the cytosol. 2-dehydro-3-deoxy-phosphogluconate aldolase (EC 4.1.2.14), encoded by (unknown gene and BCAH820_RS24680) or BCAH820_RS24680.
- gamma-glutamyl-gamma-butyraldehyde + H2O + NADP+ ⇌ gamma-glutamyl-gamma aminobutyric acid + 2 H+ + NADPH in the cytosol. gamma-glutamyl-gamma aminobutyric acid dehydrogenase (EC 1.2.1.-), encoded by BCAH820_RS18985 or BCAH820_RS12325 or WP_001290620.1 or WP_000414849.1.
- gamma-glutamyl-gamma aminobutyric acid + H2O → 4-Aminobutanoate + L-glutamate in the cytosol. gamma-glutamyl-gamma-aminobutyric acid hydrolase (EC 3.5.1.94), encoded by WP_003163853.1.
- gamma-glutamyl-gamma-butyraldehyde + H2O + NAD+ ⇌ gamma-glutamyl-gamma aminobutyric acid + 2 H+ + NADH in the cytosol. Gamma-glutamyl-gamma aminobutyric acid dehydrogenase, NAD (EC 1.2.1.-), encoded by BCAH820_RS12325 or BCAH820_RS18985 or WP_001290620.1 or WP_000414849.1.
- ATP + Reduced glutathione + Spermidine → ADP + Glutathionylspermidine + H+ + phosphate in the cytosol. Glutathionylspermidine synthetase (EC 6.3.1.8), encoded by WP_000886563.1 or WP_000287851.1.
- S-Adenosyl-L-methionine + [Myeline basic protein] L-arginine ⇌ S-Adenosyl-L-homocysteine + H+ + [Myeline basic protein] N(omega)-methyl-L-arginine in the cytosol. S-Adenosyl-L-methionine:[myelin-basic-protein]-arginine N-omega methyltransferase, encoded by WP_000649714.1.
- 5-Methylthioadenosine + H2O → 5-Methylthio-D-ribose + Adenine in the cytosol. methylthioadenosine nucleosidase (EC 3.2.2.16), encoded by (WP_000218300.1 or BCAH820_RS14370 or BCAH820_RS22165 or BCAH820_RS12930 or BCAH820_RS14375) and (BCAH820_RS22165 or BCAH820_RS14370 or BCAH820_RS12930 or BCAH820_RS14375).
- 5-Methylthio-D-ribose + ATP → 5-Methylthio-5-deoxy-D-ribose 1-phosphate + ADP + H+ in the cytosol. 5-methylthioribose kinase (EC 2.7.1.100), encoded by (BCAH820_RS01960 or BCAH820_RS20185) or WP_000033258.1.
- 5-Methylthio-5-deoxy-D-ribose 1-phosphate ⇌ 5-Methylthio-5-deoxy-D-ribulose 1-phosphate in the cytosol. 5-Methylthioribose-1-Phosphate Isomerase (EC 5.3.1.23), encoded by BCAH820_RS20180 or BCAH820_RS01965.
- 5-Methylthio-5-deoxy-D-ribulose 1-phosphate → 2,3-diketo-5-methylthio-1-phosphopentane + H2O in the cytosol. 5-Methylthio-5-Deoxy-D-Ribulose 1-Phosphate Dehydratase (EC 4.2.1.109), encoded by BCAH820_RS20210.
- L-arginine + H+ + NADPH + O2 → H2O + NADP+ + N-(omega)-Hydroxyarginine in the cytosol. Nitric Oxide Synthase (Intermediate Forming) (EC 1.14.13.39), encoded by BCAH820_RS27530 or WP_000047612.1.
- NADPH + 2 N-(omega)-Hydroxyarginine + 2 O2 → 2 L-citrulline + 2 H2O + H+ + NADP+ + 2 Nitric oxide in the cytosol. N-(omega)-Hydroxyarginine,NADPH:oxygen oxidoreductase (nitric-oxide-forming) (EC 1.14.13.165), encoded by BCAH820_RS27530 or WP_000047612.1.
- 2 H2O + 2 H+ + N2-Succinyl-L-arginine → CO2 + 2 Ammonium + N2-Succinyl-L-ornithine in the cytosol. Succinylarginine dihydrolase (EC 2.6.1.69), encoded by BCAH820_RS02105 or WP_000682329.1.
- Acetyl-CoA + Spermidine → N(1)-acetylspermidinium(2+) + CoA + H+ in the cytosol. Spermidine acetyltransferase (EC 2.3.1.57), encoded by BCAH820_RS25850.
- Acetyl-CoA + Spermidine → CoA + H+ + N(8)-acetylspermidinium(2+) in the cytosol. Spermidine acetyltransferase (N8) (EC 2.3.1.57, 2.6.1.29), encoded by BCAH820_RS25850.

Genes: BCAH820_RS14210, BCAH820_RS20585, BCAH820_RS22925, BCAH820_RS22930, BCAH820_RS14220, BCAH820_RS14225, 405535.8.4147_19_1.peg, WP_000019780.1, BCAH820_RS16975, BCAH820_RS18445, WP_000193017.1, 405535.8.4148_7.peg, BCAH820_RS26375, BCAH820_RS23370, BCAH820_RS27155, WP_001209826.1, BCAH820_RS15500, BCAH820_RS15505, BCAH820_RS20190, BCAH820_RS16965, BCAH820_RS03675, WP_000667661.1, WP_000667676.1, BCAH820_RS02105, WP_000682329.1, WP_000084880.1, BCAH820_RS19795, WP_001075274.1, BCAH820_RS02120, WP_000113949.1, BCAH820_RS20595, BCAH820_RS24680, WP_000761551.1, BCAH820_RS15365, BCAH820_RS18760, BCAH820_RS08255, BCAH820_RS18985, BCAH820_RS12325, WP_001290620.1, WP_000414849.1, WP_003163853.1, 405535.8.2957.peg, WP_000886563.1, WP_000287851.1, WP_000649714.1, BCAH820_RS20210, WP_000218300.1, BCAH820_RS14370, BCAH820_RS22165, BCAH820_RS12930, BCAH820_RS14375, BCAH820_RS20180, BCAH820_RS01965, BCAH820_RS01960, BCAH820_RS20185, WP_000033258.1, BCAH820_RS27530, WP_000047612.1, 405535.8.924.peg, BCAH820_RS06175, WP_000616648.1, 405535.8.2269_17.peg, BCAH820_RS01090, WP_000360702.1, BCAH820_RS14945, BCAH820_RS20715, WP_000956260.1, BCAH820_RS15745, WP_000027272.1, WP_001041308.1, BCAH820_RS21675, BCAH820_RS21210, BCAH820_RS25510, WP_001025549.1, WP_000868738.1, WP_000103893.1, BCAH820_RS21310, WP_000504765.1, BCAH820_RS25850